One subsystem of 450.90 (emmamglass/PATHGENN), a genome-scale metabolic model of Legionella longbeachae: 9 reactions and 8 genes.
The model file names no subsystems; reactions are grouped by the subsystem or pathway that their identifiers have in BiGG, VMH, KEGG or MetaCyc, so a group may be only a fragment of its pathway.
Gene identifiers with a prefix, such as llo:LLO_0469, appear to be sequence matches in KEGG and can belong to other species.

1. NAD-dependent threonine 4-phosphate dehydrogenase, EC 1.1.1.262
   NAD + 4-(Phosphonooxy)-threonine <=> 2-Amino-3-oxo-4-phosphonooxybutyrate + NADH + H+  (cytosol)
   Genes: llo:LLO_0469 or rhj:HZY79_12550

2. rxn05116
   H+ + 2-Amino-3-oxo-4-phosphonooxybutyrate => 3-Amino-2-oxopropyl phosphate + CO2  (cytosol)
   Genes: llo:LLO_0469 or rhj:HZY79_12550

3. pyridoxine 5'-phosphate synthase, EC 2.6.99.2
   1-deoxy-D-xylulose5-phosphate + 3-Amino-2-oxopropyl phosphate => Pyridoxine phosphate + 2 H2O + Phosphate + H+  (cytosol)
   Genes: ctt:CtCNB1_0984 or llo:LLO_1950

4. 1.4.3.5 (Plastidal)
   O2 + Pyridoxine phosphate => Pyridoxal phosphate + H2O2  (cytosol)
   Genes: llo:LLO_0401 or llo:LLO_2674

5. 4-phospho-D-erythronate:NAD+ 2-oxidoreductase, EC 1.1.1.290
   4-Phosphoerythronate + NAD <=> 2-Oxo-3-hydroxy-4-phosphobutanoate + NADH + H+  (cytosol)
   Genes: llo:LLO_0860

6. O-Phospho-4-hydroxy-L-threonine:2-oxoglutarate aminotransferase, EC 2.6.1.52
   4-(Phosphonooxy)-threonine + 2-Oxoglutarate <=> L-Glutamate + 2-Oxo-3-hydroxy-4-phosphobutanoate  (cytosol)
   Genes: llo:LLO_1801

7. 1.4.3.5 (Plastidal)
   Pyridoxamine phosphate + H2O + O2 => NH3 + Pyridoxal phosphate + H2O2  (cytosol)
   Genes: llo:LLO_0401 or llo:LLO_2674

8. Pyridoxine:oxygen oxidoreductase (deaminating), EC 1.1.3.12, 1.4.3.5
   Pyridoxol + O2 => Pyridoxal + H2O2  (cytosol)
   Genes: llo:LLO_0401 or llo:LLO_2674

9. Pyridoxamine:oxygen oxidoreductase (deaminating), EC 1.4.3.5
   PM + H2O + O2 => NH3 + H2O2 + Pyridoxal  (cytosol)
   Genes: llo:LLO_0401 or llo:LLO_2674

Subsystem: Vitamin B6 metabolism